Listeria_monocytogenes_SLCC_2540 (opencobra/cobratoolbox): Glutathione metabolism
Organism: Listeria monocytogenes
4 reactions and 5 genes.

- L-cysteinylglycine + H2O -> L-cysteine + Glycine in the cytosol. Alanyl Aminopeptidase (Cys-Gly) (EC 3.4.11.1, 3.4.11.2, 3.4.11.23), encoded by 879089.6.peg.1405 or 879089.6.peg.1792.
- ATP + L-cysteine + L-glutamate(1-) -> ADP + gamma-L-Glutamyl-L-cysteine + H+ + phosphate in the cytosol. Gamma-Glutamylcysteine Synthetase (EC 6.3.2.2), encoded by 879089.6.peg.2825.
- ATP + gamma-L-Glutamyl-L-cysteine + Glycine -> ADP + Reduced glutathione + H+ + phosphate in the cytosol. Glutathione Synthetase (EC 6.3.2.3), encoded by 879089.6.peg.2825.
- 2 Reduced glutathione + NADP+ <-> Oxidized glutathione + H+ + NADPH in the cytosol. glutathione disulfide reductase, encoded by 879089.6.peg.907 or 879089.6.peg.1513.

Genes: 879089.6.peg.1405, 879089.6.peg.1792, 879089.6.peg.2825, 879089.6.peg.907, 879089.6.peg.1513